Amino acids and related molecules in an organism or community that the file does not name
Subsystem of SRR9220042.asm1 (Gibbons-Lab/2021_microbiome_course_data), a genome-scale metabolic model of an organism or community that the file does not name. It holds 18 reactions and 18 genes.
The model file names no subsystems; reactions are grouped by the subsystem or pathway that their identifiers have in BiGG, VMH, KEGG or MetaCyc, so a group may be only a fragment of its pathway.

- Acetyl-CoA + H2O + 2,3,4,5-Tetrahydrodipicolinate <=> N Acetyl L 2 amino 6 oxopimelate + CoA in the cytosol. Tetrahydrodipicolinate acetyltransferase (EC 2.3.1.-, 2.3.1.89), encoded by k141_253_4. Rhea 13085, 13086; KEGG R04364; MetaNetX MNXR95864.
- N Acetyl L 2 amino 6 oxopimelate + L-Glutamate => N6 Acetyl LL 2 6 diaminopimelate + 2-Oxoglutarate in the cytosol. Acetyl L L diaminopimelate aminotransferase, encoded by k141_133_27. MetaNetX MNXR95903.
- N6 Acetyl LL 2 6 diaminopimelate + H2O <=> LL-2,6-Diaminoheptanedioate + Acetate in the cytosol. N6 acetyl LL 2 6 diaminoheptanedioate amidohydrolase, encoded by k141_132_81. MetaNetX MNXR95477.
- L-Glutamate + 3-(Imidazol-4-yl)-2-oxopropyl phosphate <=> 2-Oxoglutarate + L-Histidinol phosphate in the cytosol. Histidinol phosphate transaminase (EC 2.6.1.9), encoded by k141_131_69. Rhea 23744, 23745; KEGG R03243; MetaNetX MNXR95852.
- 2-Oxoglutarate + L Ornithine => L-Glutamate 5-semialdehyde + L-Glutamate in the cytosol. Ornithine transaminase (EC 2.6.1.13), encoded by k141_137_6. Rhea 25160, 25161; KEGG R00667; MetaNetX MNXR102220.
- Reduced glutathione + H2O <=> Cys Gly + L-Glutamate in the extracellular space. Gamma glutamyltransferase (EC 3.4.19.13), encoded by k141_301_105. Rhea 28807, 28808; KEGG R00494; MetaNetX MNXR100136.
- 3-Hydroxy-2-methylpropanoate + NAD+ => 2-Methyl-3-oxopropanoate + H+ + NADH in the cytosol. 3 hydroxyisobutyrate dehydrogenase, encoded by k141_252_25 or k141_289_5. MetaNetX MNXR100632.
- L-Glutamine + 5-[(5-phospho-1-deoxyribulos-1-ylamino)methylideneamino]-1-(5-phosphoribosyl)imidazole-4-carboxamide => 5-Amino-1-(5-Phospho-D-ribosyl)imidazole-4-carboxamide + D-erythro-1-(Imidazol-4-yl)glycerol 3-phosphate + L-Glutamate + H+ in the cytosol. Imidazole glycerol 3 phosphate synthase (EC 2.4.2.-, 4.1.3.-), encoded by k141_131_65 or (k141_131_65 and k141_131_67). Rhea 24793, 24794; KEGG R04558; MetaNetX MNXR100811.
- D-erythro-1-(Imidazol-4-yl)glycerol 3-phosphate => H2O + 3-(Imidazol-4-yl)-2-oxopropyl phosphate in the cytosol. Imidazoleglycerol phosphate dehydratase (EC 4.2.1.19), encoded by k141_131_68. Rhea 11040, 11041; KEGG R03457; MetaNetX MNXR100813.
- Carbamoyl phosphate + L Ornithine <=> L-Citrulline + H+ + Phosphate in the cytosol. Ornithine carbamoyltransferase (EC 2.1.3.3), encoded by k141_246_23 or k141_273_6. Rhea 19513, 19514; KEGG R01398; MetaNetX MNXR102137.
- H2O + 1-(5-Phosphoribosyl)-AMP => 1-(5-Phosphoribosyl)-5-[(5-phosphoribosylamino)methylideneamino]imidazole-4-carboxamide in the cytosol. Phosphoribosyl AMP cyclohydrolase (EC 3.5.4.19), encoded by k141_131_64. Rhea 20049, 20050; KEGG R04037; MetaNetX MNXR103154.
- Methanethiol + O-Succinyl-L-homoserine => H+ + L-Methionine + Succinate in the cytosol. O succinylhomoserine lyase  methanethiol (EC 4.2.99.9), encoded by k141_0_43. MetaNetX MNXR104383.
- Hydrogen peroxide + L-Methionine => H2O + L methionine R oxide in the cytosol. L methionine R oxide  H2O2, encoded by k141_194_86. MetaNetX MNXR101486.
- L methionine R oxide + Reduced thioredoxin => H2O + L-Methionine + Oxidized thioredoxin in the cytosol. L methionine R oxide reductase  trdrd, encoded by k141_194_86. MetaNetX MNXR101485.
- Hydrogen peroxide + L-Methionine => H2O + L Methionine S oxide in the cytosol. L methionine S oxide reductase  H2O2, encoded by k141_273_31. MetaNetX MNXR101479.
- L Methionine S oxide + Reduced thioredoxin => H2O + L-Methionine + Oxidized thioredoxin in the cytosol. L methionine S oxide reductase  trdrd (EC 1.8.4.13, 1.8.4.14), encoded by k141_273_31. KEGG R02025; MetaNetX MNXR101484.
- L-Cysteine + H2O => Hydrogen sulfide + Ammonium + Pyruvate in the cytosol. Tryptophanase  L cysteine (EC 4.4.1.1, 4.4.1.28, 4.4.1.8), encoded by k141_0_43. Rhea 24931, 24932; KEGG R00782; MetaNetX MNXR96994.
- 2-keto-4-methylthiobutyrate + L-Aspartate => L-Methionine + Oxaloacetate in the cytosol. 2 keto 4 methylthiobutyrate transamination, encoded by k141_211_4. MetaNetX MNXR105129.

Genes: k141_132_81, k141_253_4, k141_133_27, k141_301_105, k141_252_25, k141_289_5, k141_131_69, k141_131_65, k141_131_67, k141_131_68, k141_194_86, k141_273_31, k141_246_23, k141_273_6, k141_137_6, k141_131_64, k141_0_43, k141_211_4